863372.38 (emmamglass/ProbioticsAndWomensHealth), a genome-scale metabolic model of Herbaspirillum huttiense: subsystems with one or two reactions
The model file names no subsystems; reactions are grouped by the subsystem or pathway that their identifiers have in BiGG, VMH, KEGG or MetaCyc, so a group may be only a fragment of its pathway.
Gene identifiers with a prefix, such as rpne:NCTC8284_03738, appear to be sequence matches in KEGG and can belong to other species.

molybdenum cofactor biosynthesis
- ATP + Molybdopterin <=> 5'-O-{[({[(5aR,8R,9aR)-2-amino-4-oxo-6-sulfanyl-7-sulfido-3,5,5a,8,9a,10-hexahydro-4H-pyrano[3,2-g]pteridin-8-yl]methoxy}phosphinato)oxy]phosphinato}adenosine + PPi in the cytosol. ATP:molybdopterin adenylyltransferase (EC 2.7.7.75), encoded by rpne:NCTC8284_03738 or hhf:E2K99_09430 or bbay:A4V04_07180.
- Molybdate + H+ + 5'-O-{[({[(5aR,8R,9aR)-2-amino-4-oxo-6-sulfanyl-7-sulfido-3,5,5a,8,9a,10-hexahydro-4H-pyrano[3,2-g]pteridin-8-yl]methoxy}phosphinato)oxy]phosphinato}adenosine <=> Mo-molybdopterin + H2O + AMP in the cytosol. Adenylyl-Molybdopterin:Molybdate Molybdate Transferase (Amp-Forming) (EC 2.10.1.1), encoded by aai:AARI_04680 or hhf:E2K99_10955 or hhf:E2K99_09580 or iva:Isova_2221 or jaz:YQ44_04480 or lxl:KDY119_02433 or dde:Dde_3228.

Clavulanic acid biosynthesis
- Clavulanate-9-aldehyde + NADPH + H+ <=> Clavulanate + NADP in the cytosol. clavulanate:NADP+ oxidoreductase, encoded by sclf:BB341_07840.

Bisphenol degradation
- 4'-Hydroxyacetophenone + NADPH + O2 => 4-Hydroxyphenylacetate + H2O + NADP in the cytosol. 4-Hydroxyacetophenone Monooxygenase (EC 1.14.13.84), encoded by glu:F0M17_15875.
- Resacetophenone + O2 => Formate + 2 H+ + 4-Hydroxybenzoate in the cytosol. 2,4'-dihydroxyacetophenone oxidoreductase (C-C-bond-cleaving) (EC 1.13.11.41), encoded by hhf:E2K99_03275.

Biosynthesis of ansamycins
- ribose-5-phosphate + Aminofructose 6-phosphate <=> Iminoerythrose 4-phosphate + Sedoheptulose7-phosphate in the cytosol. 1-deoxy-1-imino-D-erythrose 4-phosphate synthase (EC 2.2.1.1), encoded by hhf:E2K99_05280 or hhf:E2K99_22625 or hhf:E2K99_07115 or hhf:E2K99_02970 or hhf:E2K99_05275 or apv:Apar_0129 or hhf:E2K99_22620.

Carbon fixation in photosynthetic organisms
- D-fructose-6-phosphate + Glyceraldehyde3-phosphate <=> D-Erythrose4-phosphate + D-Xylulose5-phosphate in the cytosol. Transketolase, Putative (EC 2.2.1.1), encoded by hhf:E2K99_05280 or hhf:E2K99_22625 or hhf:E2K99_07115 or hhf:E2K99_02970 or hhf:E2K99_05275 or apv:Apar_0129 or hhf:E2K99_22620.
- Glycerone-phosphate + D-Erythrose4-phosphate <=> Sedoheptulose 1,7-bisphosphate in the cytosol. Sedoheptulose 1,7-Bisphosphate D-Glyceraldehyde-3-Phosphate-Lyase (EC 4.1.2.-, 4.1.2.13), encoded by hhf:E2K99_03700.

superpathway of (Kdo)2-lipid A biosynthesis
- D-Ribulose5-phosphate <=> D-Arabinose5-phosphate in the cytosol. D-Arabinose-5-Phosphate Aldose-Ketose-Isomerase (EC 5.3.1.13), encoded by hhf:E2K99_20650.

lactose degradation II
- 3-Ketolactose + H2O <=> 3-Keto-beta-D-galactose + beta-D-Glucose in the cytosol. 3-Ketolactose Hydrolase (EC 3.2.1.23), encoded by kpnk:BN49_2708.

Retinol metabolism
- Retinol + NAD <=> Retinal + NADH + H+ in the cytosol. Retinol Dehydrogenase (EC 1.1.1.1, 1.1.1.105), encoded by ene:ENT_01630 or reh:H16_B0517 or ara:Arad_7565 or nzo:SAMEA4504057_0298 or hse:Hsero_2795 or hse:Hsero_2713 or hhf:E2K99_04375 or rpe:RPE_2019 or scl:sce0475 or rsb:RS694_02955 or reh:H16_B1699.

Aminoacyl-tRNA biosynthesis
- Glu-tRNA(Gln) + H2O + ATP + L-Glutamine <=> Gln-tRNA(Gln) + ADP + Phosphate + L-Glutamate + H+ in the cytosol. Glu-Trna(Gln):L-Glutamine Amido-Ligase(Adp-Forming) (EC 6.3.5.7), encoded by hhf:E2K99_24555 or hhf:E2K99_09295 or hhf:E2K99_24550 or hhf:E2K99_24560.
- Asn-tRNA(Asn) + ADP + Phosphate + L-Glutamate + 2 H+ <=> Asp-tRNA(Asn) + H2O + ATP + L-Glutamine in the cytosol. Asp-tRNA(Asn):L-glutamine amido-ligase (ADP-forming) (EC 6.3.5.6), encoded by hhf:E2K99_24555 or hhf:E2K99_09295 or hhf:E2K99_24550 or hhf:E2K99_24560.

glycerol degradation V
- Phosphoenolpyruvate + Glycerone => Pyruvate + Glycerone-phosphate in the cytosol. Phosphoenolpyruvate:glycerone phosphotransferase (EC 2.7.1.121), encoded by tpro:Ga0080559_TMP3676 or cub:BJK06_17685 or hrb:Hrubri_0899 or mmed:Mame_02107 or hhf:E2K99_05185 or rlg:Rleg_1403.

beta-alanine biosynthesis II
- ATP + CoA + Propionate => PPi + AMP + H+ + Propionyl-CoA in the cytosol. Propionate--Coa Ligase (EC 6.2.1.1, 6.2.1.17), encoded by lok:Loa_02491 or aoz:HUE56_26935 or hhf:E2K99_00075 or hhf:E2K99_07815 or hhf:E2K99_16055 or ali:AZOLI_p10191.

acetyl-CoA fermentation to butanoate II
- 3-Hydroxybutanoyl-CoA + NADP <=> NADPH + H+ + Acetoacetyl-CoA in the cytosol. (S)-3-Hydroxybutanoyl-CoA:NADP+ oxidoreductase (EC 1.1.1.157, 1.1.1.36), encoded by hhf:E2K99_21410.

Penicillin and cephalosporin biosynthesis
- ACV + O2 => Isopenicillin N + 2 H2O in the cytosol. rxn03327 (EC 1.21.3.1), encoded by sct:SCAT_5683 or aab:A4R43_03225.
- Penam + H2O <=> 6-Aminopenicillanate + Carboxylic acid in the cytosol. Penicillin amidohydrolase (EC 3.5.1.11), encoded by psuu:Psuf_084930 or hhf:E2K99_04070.

pyruvate fermentation to acetate and lactate I
- NAD + CoA + Pyruvate <=> NADH + CO2 + Acetyl-CoA in the cytosol. Pyruvate Dehydrogenase (EC 1.2.1.-, 1.2.1.M10, 1.2.4.1), encoded by hhf:E2K99_07355 or hhf:E2K99_07360 or hhf:E2K99_20700 or hhf:E2K99_15260 or nge:Natgr_3240 or pphr:APZ00_17750 or hhf:E2K99_07365.

Kdo transfer to lipid IVA III (Chlamydia)
- CMP-KDO + kdo2-lipid iva <=> Kdo3-lipid IVA + CMP + H+ in the cytosol. Cmp-3-Deoxy-D-Manno-Oct-2-Ulosonate:(Kdo)2-Lipid Iva 3-Deoxy-D-Manno-Oct-2-Ulosonate Transferase [(2->8) Glycosidic Bond-Forming] (EC 2.4.99.14), encoded by hor:Hore_18890 or hhf:E2K99_02770.

Ethylbenzene degradation
- Benzoyl acetyl-CoA + CoA <=> Benzoyl-CoA + Acetyl-CoA in the cytosol. R05506 (EC 2.3.1.-, 2.3.1.16), encoded by hse:Hsero_4135 or hhf:E2K99_01350 or hhf:E2K99_20825.

citrate lyase activation
- ATP + Dephospho-CoA <=> 2'-(5''-triphosphoribosyl)-3'-dephospho-CoA + Adenine in the cytosol. Atp:3'-Dephospho-Coa 5-Triphosphoribosyltransferase (EC 2.4.2.52, 2.7.8.25), encoded by hhf:E2K99_14265 or auh:AWM75_07060.

Phosphonate and phosphinate metabolism
- Demethylphosphinothricin + Acetyl-CoA <=> N-Adpt + CoA + H+ in the cytosol. acetyl-CoA:demethylphosphinothricin N-acetyltransferase (EC 2.3.1.-, 2.3.1.183), encoded by vsp:VS_1280 or sxi:SXIM_43020.
- Phosphonoacetaldehyde + H2O => Phosphate + H+ + Acetaldehyde in the cytosol. 2-Phosphonoacetaldehyde phosphonohydrolase (EC 3.11.1.1), encoded by hhf:E2K99_13990.

cyanate degradation
- H+ + H2CO3 <=> H2O + CO2 in the cytosol. Carbonic acid hydro-lyase (EC 4.2.1.1), encoded by hhf:E2K99_17400 or mmb:Mmol_1367 or mrm:A7982_13556 or alg:AQULUS_11450 or meh:M301_2108.

superpathway of cytosolic glycolysis (plants), pyruvate dehydrogenase and TCA cycle
- NAD + CoA + 2-Oxoglutarate <=> NADH + CO2 + Succinyl-CoA in the cytosol. 2-Oxoglutarate dehydrogenase complex (EC 1.2.1.M9, 1.2.4.2, 1.8.1.4), encoded by hrb:Hrubri_2993 or hhf:E2K99_15265 or hhf:E2K99_15260 or hhf:E2K99_13710 or hhf:E2K99_07365.

Primary bile acid biosynthesis
- (25R)-3alpha,7alpha-Dihydroxy-5beta-cholestanoyl-CoA <=> (25S)-3alpha,7alpha-Dihydroxy-5beta-cholestanoyl-CoA in the cytosol. 3alpha,7alpha-dihydroxy-5beta-cholestanoyl-CoA 25-epimerase (EC 5.1.99.4), encoded by aez:C3E78_02900.
- (25R)-3alpha,7alpha,12alpha-Trihydroxy-5beta-cholestan-26-oyl-CoA <=> (25S)-3alpha,7alpha,12alpha-Trihydroxy-5beta-cholestan-26-oyl-CoA in the cytosol. 3alpha,7alpha,12alpha-trihydroxy-5beta-cholestan-26-oyl-CoA25-epimerase (EC 5.1.99.4), encoded by aez:C3E78_02900.

Arachidonic acid metabolism
- 15(S)-HPETE + 2 GSH => Oxidized glutathione + 15(S)-HETE + H2O in the cytosol. Glutathione: 15-HPETE oxidoreductase (EC 1.11.1.9), encoded by pmar:B0X71_00050 or hhf:E2K99_19460 or tey:GLW17_05675.
- 5(S)-HPETE + 2 GSH => 5-HETE + H2O + Oxidized glutathione in the cytosol. Glutathione: 5-HPETE oxidoreductase (EC 1.11.1.9), encoded by pmar:B0X71_00050 or hhf:E2K99_19460 or tey:GLW17_05675.

Dioxin degradation
- SALC + NADH + O2 + 2 H+ => H2O + NAD + CO2 + Catechol in the cytosol. Salicylate Nadh Oxygen Oxidoreductase 1 Hydroxylating Decarboxylating (EC 1.14.13.1), encoded by snj:A7E77_11505 or thas:C6Y53_16305.

Polycyclic aromatic hydrocarbon degradation
- 1-Hydroxy-2-naphthoate + NADH + O2 + 2 H+ => 1,2-Naphthalenediol + H2O + NAD + CO2 in the cytosol. 1-Hydroxy-2-Naphthoate,Nadh:Oxygen Oxidoreductase (2-Hydroxylating, Decarboxylating) (EC 1.14.13.1, 1.14.13.135), encoded by snj:A7E77_11505 or thas:C6Y53_16305.

4-hydroxyphenylacetate degradation
- 4-Hydroxy-2-ketopimelate <=> Pyruvate + 4-Oxobutanoate in the cytosol. 4-Hydroxy-2-Oxo-Heptandioate Succinate Semialdehyde-Lyase (Pyruvate-Forming) (EC 4.1.2.-, 4.1.2.52), encoded by hhf:E2K99_01705 or hhf:E2K99_18660.

itaconate biosynthesis II
- trans-Aconitate <=> cis-Aconitate in the cytosol. trans-Aconitate delta2-delta3-isomerase (EC 5.3.3.7), encoded by ppsl:BJP27_03380 or ppv:NJ69_14215.

enterobacterial common antigen biosynthesis
- UDP-N-acetylglucosamine + Undecaprenylphosphate <=> Undecaprenyl diphospho N-acetyl-glucosamine + UMP in the cytosol. Udp-N-Acetyl-D-Glucosamine:Undecaprenyl-Phosphate N-Acetyl-D-Glucosamine Phosphotransferase (EC 2.7.8.33), encoded by gur:Gura_3046 or pnr:AT302_04455.

gallate degradation II
- Gallate + O2 => 2-Pyrone-4,6-dicarboxylate + H2O + H+ in the cytosol. Gallate:oxygen 3,4-oxidoreductase (decyclizing) (EC 1.13.11.3), encoded by hhf:E2K99_20750 or hhf:E2K99_20755.

Butirosin and neomycin biosynthesis
- NADPH + FMN + H+ <=> NADP + FMNH2 in the cytosol. FMN reductase (EC 1.5.1.-, 1.5.1.29, 1.5.1.38), encoded by arh:AHiyo8_35660 or ag:BAE07058 or hhf:E2K99_04290 or hhf:E2K99_08300.
- NAD + FMNH2 <=> NADH + FMN + H+ in the cytosol. FMNH2:NAD+ oxidoreductase (EC 1.5.1.-, 1.5.1.29, 1.5.1.39), encoded by ag:BAE07058 or hhf:E2K99_06565 or hhf:E2K99_07490.

unsaturated, even numbered fatty acid beta-oxidation
- 3-Hydroxybutanoyl-CoA <=> H2O + Crotonyl-CoA in the cytosol. Atech2 (EC 4.2.1.119, 4.2.1.17, 4.2.1.55), encoded by sur:STAUR_4320 or hhf:E2K99_19955 or dex:HWD60_13890.

superpathway of seleno-compound metabolism
- O-Acetyl-L-serine + Selenide <=> Selenocysteine + Acetate in the cytosol. O3-Acetyl-L-serine acetate-lyase (adding hydrogen sulfide) (EC 2.5.1.47), encoded by pfla:Pflav_073950 or salo:EF888_15515.

Biosynthesis of 12-, 14- and 16-membered macrolides
- dTDP-6-deoxy-D-allose + 5-O-beta-D-Mycaminosyltylonolide <=> Demethyllactenocin + dTDP in the cytosol. rxn04312 (EC 2.4.1.317), encoded by ag:CAA06512.

polymyxin resistance
- Undecaprenyl phosphate alpha-L-Ara4FN + H2O <=> Undecaprenyl phosphate alpha-L-Ara4N + Formate in the cytosol. 4-Deoxy-4-Formamido-L-Arabinose-Phosphoundecaprenol Amidohydrolase (EC 3.5.1.-), encoded by hhf:E2K99_10895.

Atrazine degradation
- Hydroxyatrazine + H2O + H+ <=> N-Isopropylammelide + Ethylamine in the cytosol. 4-(Ethylamino)-2-Hydroxy-6-(Isopropylamino)-1,3,5-Triazine Ethylaminohydrolase (EC 3.5.4.43, 3.5.99.3), encoded by lit:FPZ52_15265 or sbu:SpiBuddy_0452.
- 2-Chloro-4-hydroxy-6-amino-1,3,5-triazine + H2O <=> Ammelide + H+ + Cl- in the cytosol. 4-(Ethylamino)-2-Hydroxy-6-(Isopropylamino)-1,3,5-Triazine Ethylaminohydrolase (EC 3.5.99.3), encoded by lit:FPZ52_15265 or sbu:SpiBuddy_0452.

Polyketide sugar unit biosynthesis
- dTDP-4-oxo-6-deoxy-D-glucose <=> dTDP-3-oxo-6-deoxy-alpha-D-glucose in the cytosol. Dtdp-4-Dehydro-6-Deoxy-Alpha-D-Glucopyranose:Dtdp-3-Dehydro-6-Deoxy-Alpha-D-Glucopyranose Isomerase (EC 5.3.2.4), encoded by samb:SAM23877_5623.
- dTDP-3-oxo-4,6-dideoxy-D-glucose + L-Glutamate <=> dTDP-3-amino-3,4,6-trideoxy-D-glucose + 2-Oxoglutarate in the cytosol. Dtdp-3-Amino-3,4,6-Trideoxy-D-Glucose:2-Oxoglutarate Aminotransferase (EC 2.6.1.-), encoded by hhf:E2K99_02740.

sulfide oxidation III (persulfide dioxygenase)
- S-Sulfanylglutathione + H2O + O2 => GSH + H+ + Sulfite in the cytosol. S-sulfanylglutathione:oxygen oxidoreductase (EC 1.13.11.18), encoded by vin:AKJ08_2837 or cbaa:SRAA_0536.

Biosynthesis of vancomycin group antibiotics
- dTDP 1-ester with (6R)-5,6-dihydro-4-hydroxy-6-methyl-5-oxo-2H-pyran + Pyridoxamine phosphate <=> dTDP-3-amino-2,3,6-trideoxy-D-threo-hexopyranos-4-ulose + Pyridoxal phosphate in the cytosol. rxn04480, encoded by hhf:E2K99_02740.
- dTDP-3-amino-2,3,6-trideoxy-D-threo-hexopyranos-4-ulose + S-Adenosyl-L-methionine => dTDP-3-amino-2,3,6-trideoxy-C-methyl-D-erythro-hexopyranos-4-ulose + S-Adenosyl-homocysteine + H+ in the cytosol. rxn04476, encoded by ahg:AHOG_05555.

Tropane, piperidine and pyridine alkaloid biosynthesis
- N-Methylputrescine + O2 => 1-Methylpyrrolinium + NH3 + H2O2 in the cytosol. Primary-Amine Oxidase (EC 1.4.3.21), encoded by hhf:E2K99_14770.
- H2O + O2 + Cadaverine => 5-Aminopentanal + NH3 + H2O2 in the cytosol. Primary-Amine Oxidase (EC 1.4.3.21), encoded by hhf:E2K99_14770.

N-Glycan biosynthesis
- Dolichyl phosphate + H+ + GDP-mannose <=> Dolichyl phosphate D-mannose + GDP in the cytosol. GDPmannose:dolichyl-phosphate O-beta-D-mannosyltransferase (EC 2.4.1.83), encoded by lap:ACP90_25285 or oai:OLEAN_C32750 or amq:AMETH_4378 or nph:NP_4658A.

nylon-6 oligomer degradation
- N-(6-Aminohexanoyl)-6-aminohexanoate + H2O <=> 2 Epsilcapramine in the cytosol. N-(6-Aminohexanoyl)-6-aminohexanoate amidohydrolase (EC 3.5.1.46), encoded by arr:ARUE_c40930 or ag:BAA05087.

D-Arginine and D-ornithine metabolism
- D-Arginine + 2-Oxo acid <=> 2-Oxo-5-guanidinopentanoate + D-Amino acid in the cytosol. D-Arginine:2-oxoglutarate aminotransferase (EC 2.6.1.21), encoded by hhf:E2K99_25240.
- D-Ornithine + 2-Oxo acid <=> 2-Oxo-5-aminovalerate + D-Amino acid in the cytosol. D-Ornithine:2-oxoglutarate aminotransferase (EC 2.6.1.21), encoded by hhf:E2K99_25240.

ribose phosphorylation
- Ribose <=> beta-D-Ribofuranose in the cytosol. D-Ribose Pyranase (EC 5.-.-.-, 5.4.99.-, 5.4.99.62), encoded by hhf:E2K99_12065.

Rapoport-Luebering glycolytic shunt
- DPG + H2O <=> Phosphate + 2-Phospho-D-glycerate in the cytosol. Mipp1 (EC 3.1.3.80), encoded by fmo:C4N19_07540.

Lipoic acid metabolism
- Apoprotein + Octanoyl-ACP <=> Protein N6-(octanoyl)lysine + H+ + ACP in the cytosol. octanoyl-[acp]:protein N6-octanoyltransferase (EC 2.3.1.181), encoded by hhf:E2K99_25215.

Glycosphingolipid biosynthesis - ganglio series
- GM2 + H2O <=> N-Acetyl-beta-D-galactosamine + GM3 in the cytosol. N-Acetyl-D-galactosaminyl-(N-acetylneuraminyl)-D-galactosyl-D- glucosylceramide N-acetylhexosaminohydrolase (EC 3.2.1.52), encoded by fls:GLV81_17580.

L-idonate degradation
- L-Idonate + NADP <=> 5-Dehydrogluconate + NADPH + H+ in the cytosol. L-Idonate:NADP oxidoreductase (EC 1.1.1.128, 1.1.1.264), encoded by hhf:E2K99_05165.

rubber biosynthesis
- Isopentenyldiphosphate + Farnesyldiphosphate => trans,trans,cis-Geranylgeranyl diphosphate + PPi + H+ in the cytosol. Farnesyl Diphosphate:Isopentenyl Diphosphate Farnesyl Cistransferase (EC 2.5.1.-), no gene assigned.

9-decynoate biosynthesis
- Decanoate + ATP + ACP <=> PPi + AMP + H+ + Decanoyl-ACP in the cytosol. acyl-[acyl-carrier-protein] synthetase  (n-C10:0) (EC 6.2.1.20), no gene assigned.

iron reduction and absorption
- 2 Fe2+ [extracellular] <=> 2 Fe2+ [cytosol]. RXN-9458.ce, no gene assigned.

L-leucine degradation I
- NAD + CoA + 4MOP <=> Isovaleryl-CoA + NADH + CO2 in the cytosol. 4-Methyl-2-Oxopentanoate:Nad+ Oxidoreductase (Coa-Mehtylpropanoylating) (EC 1.2.1.25), no gene assigned.

L-lysine biosynthesis I
- Pyruvate + L-Aspartate4-semialdehyde => Dihydrodipicolinate + 2 H2O + H+ in the cytosol. L-Aspartate-4-Semialdehyde Hydro-Lyase (Adding Pyruvate And Cyclizing) (EC 4.2.1.52), no gene assigned.

mevalonate pathway II (archaea)
- H+ + 5-phosphomevalonate => Isopentenyl phosphate + H2O + CO2 in the cytosol. phosphomevalonate decarboxylase, no gene assigned.

poly(ribitol phosphate) wall teichoic acid biosynthesis I (B. subtilis)
- Undecaprenyl diphospho N-acetyl-glucosamine + UDP-N-acetyl-D-mannosamine <=> N-Acetyl-beta-D-mannosaminyl-1,4-N-acetyl-D- glucosaminyldiphosphoundecaprenol + UDP in the cytosol. Udp-N-Acetyl-D-Mannosamine:N-Acetyl-Beta-D-Glucosaminyldiphosphoundecaprenol Beta-1,4-N-Acetylmannosaminyltransferase (EC 2.4.1.187), no gene assigned.

pyoverdine I biosynthesis
- 2 N5-formyl-N5-hydroxy-L-ornithine + L-Glutamate + L-Lysine + L-Arginine + 2 L-Serine + L-Tyrosine + 2 L-Threonine + L-2,4-Diaminobutyrate <=> ferribactin + 12 H2O in the cytosol. RXN-11126, no gene assigned.
- 11 ATP + L-Glutamate + L-Lysine + L-Arginine + 2 L-Serine + L-Tyrosine + 2 L-Threonine + L-2,4-Diaminobutyrate + 2 N5-formyl-N5-hydroxy-L-ornithine <=> H2O + 11 PPi + 11 AMP + 22 H+ + ferribactin in the cytosol. rxn42091_c, no gene assigned.

nitrite-dependent anaerobic methane oxidation
- 2 NO <=> O2 + N2 in the cytosol. R09996, no gene assigned.